Cardiolipin Biosynthesis CL(10:0/10:0/i-13:0/i-16:0) (SMP0175717, PW177409)

Organism: Homo sapiens
Category: Metabolic

Reactions among these elements:
1. Dihydroxyacetone phosphate + NADH => Glycerol 3-phosphate + NAD; catalysed by Glycerol-3-phosphate dehydrogenase [NAD(+)], cytoplasmic (GPD1)
2. Decanoyl-CoA + Glycerol 3-phosphate => Coenzyme A + LysoPA(10:0/0:0); catalysed by Glycerol-3-phosphate acyltransferase (GPAM), glycerol-3-phosphate acyltransferase
3. LysoPA(10:0/0:0) + Decanoyl-CoA => Coenzyme A + PA(10:0/10:0); catalysed by 1-Acyl-sn-glycerol-3-phosphate acyltransferase epsilon

Proteins:
Glycerol-3-phosphate dehydrogenase [NAD(+)], cytoplasmic (GPD1, P21695); 1-Acyl-sn-glycerol-3-phosphate acyltransferase epsilon (AGPAT5, Q9NUQ2); Phosphatidate cytidylyltransferase 2 (CDS2, O95674); CDP-diacylglycerol--glycerol-3-phosphate 3-phosphatidyltransferase, mitochondrial (PGS1, Q32NB8); Phosphatidylglycerophosphatase and protein-tyrosine phosphatase 1 (PTPMT1, Q8WUK0); Cardiolipin synthase (CRLS1, Q9UJA2); Glycerol-3-phosphate acyltransferase

Genes in the diagram:
GPAM

Metabolites:
CDP-DG(10:0/10:0); CDP-DG(i-13:0/i-16:0); Coenzyme A; Cytidine monophosphate; Cytidine triphosphate; Decanoyl-CoA; Dihydroxyacetone phosphate; Glycerol 3-phosphate; Hydrogen Ion; LysoPA(10:0/0:0); NAD; NADH; PA(10:0/10:0); PG(16:0/16:0); PGP(10:0/10:0); Phosphate; Pyrophosphate; Water

Description:
Cardiolipin (CL) is an important component of the inner mitochondrial membrane where it constitutes about 20% of the total lipid composition. It is essential for the optimal function of numerous enzymes that are involved in mitochondrial energy metabolism (Wikipedia). Cardiolipin biosynthesis occurs mainly in the mitochondria, but there also exists an alternative synthesis route for CDP-diacylglycerol that takes place in the endoplasmic reticulum. This second route may supplement this pathway. All membrane-localized enzymes are coloured dark green in the image. First, dihydroxyacetone phosphate (or glycerone phosphate) from glycolysis is used by the cytosolic enzyme glycerol-3-phosphate dehydrogenase [NAD(+)] to synthesize sn-glycerol 3-phosphate. Second, the mitochondrial outer membrane enzyme glycerol-3-phosphate acyltransferase esterifies an acyl-group to the sn-1 position of sn-glycerol 3-phosphate to form 1-acyl-sn-glycerol 3-phosphate (lysophosphatidic acid or LPA). Third, the enzyme 1-acyl-sn-glycerol-3-phosphate acyltransferase converts LPA into phosphatidic acid (PA or 1,2-diacyl-sn-glycerol 3-phosphate) by esterifying an acyl-group to the sn-2 position of the glycerol backbone. PA is then transferred to the inner mitochondrial membrane to continue cardiolipin synthesis. Fourth, magnesium-dependent phosphatidate cytidylyltransferase catalyzes the conversion of PA into CDP-diacylglycerol. Fifth, CDP-diacylglycerol--glycerol-3-phosphate 3-phosphatidyltransferase synthesizes phosphatidylglycerophosphate (PGP). Sixth, phosphatidylglycerophosphatase and protein-tyrosine phosphatase dephosphorylates PGP to form phosphatidylglycerol (PG). Last, cardiolipin synthase catalyzes the synthesis of cardiolipin by transferring a phosphatidyl group from a second CDP-diacylglycerol to PG. It requires a divalent metal cation cofactor.

References:
PMID 16678169, PMID 21173190, PMID 22409430, PMID 16460752, PMID 24549054, PMID 7772607, PMID 14702039, PMID 17974005